# Cardiolipin Biosynthesis CL(8:0/12:0/i-15:0/18:2(9Z,11Z)) (SMP0227398)

Organism: Homo sapiens
Category: Metabolite Pathway / Metabolic

## Summary
Cardiolipin (CL) is an important component of the inner mitochondrial membrane where it constitutes about 20% of the total lipid composition. It is essential for the optimal function of numerous enzymes that are involved in mitochondrial energy metabolism (Wikipedia). Cardiolipin biosynthesis occurs mainly in the mitochondria, but there also exists an alternative synthesis route for CDP-diacylglycerol that takes place in the endoplasmic reticulum. This second route may supplement this pathway. All membrane-localized enzymes are coloured dark green in the image. First, dihydroxyacetone phosphate (or glycerone phosphate) from glycolysis is used by the cytosolic enzyme glycerol-3-phosphate dehydrogenase [NAD(+)] to synthesize sn-glycerol 3-phosphate. Second, the mitochondrial outer membrane enzyme glycerol-3-phosphate acyltransferase esterifies an acyl-group to the sn-1 position of sn-glycerol 3-phosphate to form 1-acyl-sn-glycerol 3-phosphate (lysophosphatidic acid or LPA). Third, the enzyme 1-acyl-sn-glycerol-3-phosphate acyltransferase converts LPA into phosphatidic acid (PA or 1,2-diacyl-sn-glycerol 3-phosphate) by esterifying an acyl-group to the sn-2 position of the glycerol backbone. PA is then transferred to the inner mitochondrial membrane to continue cardiolipin synthesis. Fourth, magnesium-dependent phosphatidate cytidylyltransferase catalyzes the conversion of PA into CDP-diacylglycerol. Fifth, CDP-diacylglycerol--glycerol-3-phosphate 3-phosphatidyltransferase synthesizes phosphatidylglycerophosphate (PGP). Sixth, phosphatidylglycerophosphatase and protein-tyrosine phosphatase dephosphorylates PGP to form phosphatidylglycerol (PG). Last, cardiolipin synthase catalyzes the synthesis of cardiolipin by transferring a phosphatidyl group from a second CDP-diacylglycerol to PG. It requires a divalent metal cation cofactor.

## Reactions among these elements
1. Dihydroxyacetone phosphate + NADH => Glycerol 3-phosphate + NAD; catalysed by Glycerol-3-phosphate dehydrogenase [NAD(+)], cytoplasmic (GPD1)
2. Octanoyl-CoA + Glycerol 3-phosphate => Coenzyme A + LysoPA(8:0/0:0); catalysed by Glycerol-3-phosphate acyltransferase (GPAM)
3. LysoPA(8:0/0:0) + Lauroyl-CoA => Coenzyme A + PA(8:0/12:0); catalysed by 1-Acyl-sn-glycerol-3-phosphate acyltransferase epsilon

## Proteins
Glycerol-3-phosphate dehydrogenase [NAD(+)], cytoplasmic (GPD1, P21695); 1-Acyl-sn-glycerol-3-phosphate acyltransferase epsilon (AGPAT5, Q9NUQ2); Phosphatidate cytidylyltransferase 2 (CDS2, O95674); CDP-diacylglycerol--glycerol-3-phosphate 3-phosphatidyltransferase, mitochondrial (PGS1, Q32NB8); Phosphatidylglycerophosphatase and protein-tyrosine phosphatase 1 (PTPMT1, Q8WUK0); Cardiolipin synthase (CRLS1, Q9UJA2); Glycerol-3-phosphate acyltransferase

## Genes in the diagram
GPAM

## Metabolites
CDP-DG(i-15:0/18:2(9Z,11Z)); Coenzyme A; Cytidine monophosphate; Cytidine triphosphate; Dihydroxyacetone phosphate; Glycerol 3-phosphate; Hydrogen Ion; Lauroyl-CoA; LysoPA(8:0/0:0); NAD; NADH; Octanoyl-CoA; PA(8:0/12:0); PG(16:0/16:0); Phosphate; Pyrophosphate; Water

## References
PMID 16678169, PMID 21173190, PMID 22409430, PMID 18238778, PMID 16460752, PMID 24549054, PMID 7772607, PMID 14702039, PMID 17974005